De Novo Triacylglycerol Biosynthesis TG(20:0/18:2(9Z,12Z)/22:2(13Z,16Z)) (SMP0152845, PW154514)

Organism: Bos taurus
Category: Metabolite Pathway / Metabolic
Propagated by homology from SMP0019217

Summary
A triglyceride (TG, triacylglycerol, TAG, or triacylglyceride) is an ester derived from glycerol and three fatty acids. Triglycerides are the main constituents of body fat in humans and other animals, as well as vegetable fat. They are also present in the blood to enable the bidirectional transference of adipose fat and blood glucose from the liver, and are a major component of human skin oils. (Wikipedia) De novo biosynthesis of triglycerides is also known as the phosphatidic acid pathway, and it is mainly associated with the liver and adipose tissue. All membrane-localized enzymes are coloured dark green in the image. First, dihydroxyacetone phosphate (or glycerone phosphate) from glycolysis is used by the cytosolic enzyme glycerol-3-phosphate dehydrogenase [NAD(+)] to synthesize sn-glycerol 3-phosphate. Second, the mitochondrial outer membrane enzyme glycerol-3-phosphate acyltransferase esterifies an acyl-group to the sn-1 position of sn-glycerol 3-phosphate to form 1-acyl-sn-glycerol 3-phosphate (lysophosphatidic acid or LPA). The next three steps are localized to the endoplasmic reticulum membrane. The enzyme 1-acyl-sn-glycerol-3-phosphate acyltransferase converts LPA into phosphatidic acid (1,2-diacyl-sn-glycerol 3-phosphate) by esterifying an acyl-group to the sn-2 position of the glycerol backbone. Next, magnesium-dependent phosphatidate phosphatase catalyzes the conversion of phosphatidic acid into diacylglycerol. Last, the enzyme diacylglycerol O-acyltransferase synthesizes triacylglycerol from diacylglycerol and a fatty acyl-CoA.

Proteins
Glycerol-3-phosphate dehydrogenase [NAD(+)], cytoplasmic (GPD1, Q5EA88)

Metabolites
Coenzyme A; DG(20:0/18:2(9Z,12Z)/0:0); Dihydroxyacetone phosphate; Docosadienoyl-CoA; Eicosanoyl-CoA; Glycerol 3-phosphate; Hydrogen Ion; Linoleoyl-CoA; LysoPA(20:0/0:0); NAD; NADH; PA(20:0/18:2(9Z,12Z)); Phosphate; TG(20:0/18:2(9Z,12Z)/22:2(13Z,16Z)); Water

Reactions among these elements
1. Dihydroxyacetone phosphate + NADH => Glycerol 3-phosphate + NAD; catalyst: Glycerol-3-phosphate dehydrogenase [NAD(+)], cytoplasmic (GPD1)
2. Eicosanoyl-CoA + Glycerol 3-phosphate => Coenzyme A + LysoPA(20:0/0:0); catalyst: Glycerol-3-phosphate acyltransferase (GNPAT)
3. LysoPA(20:0/0:0) + Linoleoyl-CoA => Coenzyme A + PA(20:0/18:2(9Z,12Z)); catalyst: 1-Acyl-sn-glycerol-3-phosphate acyltransferase
4. PA(20:0/18:2(9Z,12Z)) + Water => DG(20:0/18:2(9Z,12Z)/0:0) + Phosphate; catalyst: Phosphatidate phosphatase
5. DG(20:0/18:2(9Z,12Z)/0:0) + Docosadienoyl-CoA => TG(20:0/18:2(9Z,12Z)/22:2(13Z,16Z)) + Coenzyme A; catalyst: Diacylglycerol O-acyltransferase

References
PMID 16305752, PMID 16276094, PMID 11860120, PMID 19393038, PMID 11827942, PMID 12077321